A KEGG organism pathway
Organism: Methanonatronarchaeum sp. AMET6-2 (Prokaryotes > Archaea > Methanobacteriota > Methanonatronarchaeum)
The steps and any description are KEGG's general ones. This genome's genes are matched to them by orthology.

Genes
MU439_01110: transcription initiation factor IIB [K03124]
MU439_01810: hypothetical protein [K03124]
MU439_02320: transcription initiation factor IIB [K03124]
MU439_02460: transcription initiation factor IIB [K03124]
MU439_07005: transcription initiation factor IIB [K03124]
MU439_01585: TATA-box-binding protein [K03120]
tfe (MU439_06320): transcription factor E [K03136]
MU439_02440: ATP-dependent DNA helicase [K10844; EC 5.6.2.3]

This pathway is Basal transcription factors - Methanonatronarchaeum sp. AMET6-2.
KEGG pathway meam03022
Class: Genetic Information Processing > Transcription
